A KEGG organism pathway
Organism: Acetobacter orientalis (Prokaryotes > Bacteria > Alphaproteobacteria > Acetobacter)
Derived from the reference map by orthology, which does not show that the pathway is active here.

## Reaction sequence 1
Step 1: Acetyl-[acyl-carrier protein] + Malonyl-[acyl-carrier protein] => Acetoacetyl-[acp]. Acetyl-[acyl-carrier protein] + Malonyl-[acyl-carrier protein] <=> Acetoacetyl-[acp] + CO2 + Acyl-carrier protein (R04355, EC 2.3.1.179, 2.3.1.41). Catalysed by 3-oxoacyl-[acyl-carrier-protein] synthase I: AcetOri_orf02562; 3-oxoacyl-[acyl-carrier-protein] synthase II: AcetOri_orf00384.
Step 2: Acetoacetyl-[acp] => (3R)-3-Hydroxybutanoyl-[acyl-carrier protein]. (3R)-3-Hydroxybutanoyl-[acyl-carrier protein] + NADP+ <=> Acetoacetyl-[acp] + NADPH + H+ (R04533, EC 1.1.1.100). Catalysed by 3-oxoacyl-[acyl-carrier protein] reductase: AcetOri_orf00388, AcetOri_orf02556, AcetOri_orf04017.
Step 3: (3R)-3-Hydroxybutanoyl-[acyl-carrier protein] => But-2-enoyl-[acyl-carrier protein]. (3R)-3-Hydroxybutanoyl-[acyl-carrier protein] <=> But-2-enoyl-[acyl-carrier protein] + H2O (R04428, EC 4.2.1.59). Catalysed by 3-hydroxyacyl-[acyl-carrier-protein] dehydratase: AcetOri_orf01728.
Step 4: But-2-enoyl-[acyl-carrier protein] => Butyryl-[acp]. Butyryl-[acp] + NAD+ <=> But-2-enoyl-[acyl-carrier protein] + NADH + H+ (R04429, EC 1.3.1.9). Catalysed by enoyl-[acyl-carrier protein] reductase I: AcetOri_orf00342; enoyl-[acyl-carrier protein] reductase II: AcetOri_orf00303. Alternatively: Butyryl-[acp] + NADP+ <=> But-2-enoyl-[acyl-carrier protein] + NADPH + H+ (R04430, EC 1.3.1.10). Catalysed by enoyl-[acyl-carrier protein] reductase I: AcetOri_orf00342.
Step 5: Butyryl-[acp] + Malonyl-[acyl-carrier protein] => 3-Oxohexanoyl-[acp]. Butyryl-[acp] + Malonyl-[acyl-carrier protein] <=> 3-Oxohexanoyl-[acp] + CO2 + Acyl-carrier protein (R04952, EC 2.3.1.179, 2.3.1.41). Catalysed by 3-oxoacyl-[acyl-carrier-protein] synthase I: AcetOri_orf02562; 3-oxoacyl-[acyl-carrier-protein] synthase II: AcetOri_orf00384.
Step 6: 3-Oxohexanoyl-[acp] => (3R)-3-Hydroxyhexanoyl-[acyl-carrier protein]. (3R)-3-Hydroxyhexanoyl-[acyl-carrier protein] + NADP+ <=> 3-Oxohexanoyl-[acp] + NADPH + H+ (R04953, EC 1.1.1.100). Catalysed by 3-oxoacyl-[acyl-carrier protein] reductase: AcetOri_orf00388, AcetOri_orf02556, AcetOri_orf04017.
Step 7: (3R)-3-Hydroxyhexanoyl-[acyl-carrier protein] => trans-Hex-2-enoyl-[acp]. (3R)-3-Hydroxyhexanoyl-[acyl-carrier protein] <=> trans-Hex-2-enoyl-[acp] + H2O (R04954, EC 4.2.1.59). Catalysed by 3-hydroxyacyl-[acyl-carrier-protein] dehydratase: AcetOri_orf01728.
Step 8: trans-Hex-2-enoyl-[acp] => Hexanoyl-[acp]. Hexanoyl-[acp] + NAD+ <=> trans-Hex-2-enoyl-[acp] + NADH + H+ (R04955, EC 1.3.1.9). Catalysed by enoyl-[acyl-carrier protein] reductase I: AcetOri_orf00342; enoyl-[acyl-carrier protein] reductase II: AcetOri_orf00303. Alternatively: Hexanoyl-[acp] + NADP+ <=> trans-Hex-2-enoyl-[acp] + NADPH + H+ (R04956, EC 1.3.1.10). Catalysed by enoyl-[acyl-carrier protein] reductase I: AcetOri_orf00342.
Step 9: Hexanoyl-[acp] + Malonyl-[acyl-carrier protein] => 3-Oxooctanoyl-[acp]. Hexanoyl-[acp] + Malonyl-[acyl-carrier protein] <=> 3-Oxooctanoyl-[acp] + CO2 + Acyl-carrier protein (R04957, EC 2.3.1.179, 2.3.1.41). Catalysed by 3-oxoacyl-[acyl-carrier-protein] synthase I: AcetOri_orf02562; 3-oxoacyl-[acyl-carrier-protein] synthase II: AcetOri_orf00384.
Step 10: 3-Oxooctanoyl-[acp] => (3R)-3-Hydroxyoctanoyl-[acyl-carrier protein]. (3R)-3-Hydroxyoctanoyl-[acyl-carrier protein] + NADP+ <=> 3-Oxooctanoyl-[acp] + NADPH + H+ (R04536, EC 1.1.1.100). Catalysed by 3-oxoacyl-[acyl-carrier protein] reductase: AcetOri_orf00388, AcetOri_orf02556, AcetOri_orf04017.
Step 11: (3R)-3-Hydroxyoctanoyl-[acyl-carrier protein] => trans-Oct-2-enoyl-[acp]. (3R)-3-Hydroxyoctanoyl-[acyl-carrier protein] <=> trans-Oct-2-enoyl-[acp] + H2O (R04537, EC 4.2.1.59). Catalysed by 3-hydroxyacyl-[acyl-carrier-protein] dehydratase: AcetOri_orf01728.
Step 12: trans-Oct-2-enoyl-[acp] => Octanoyl-[acp]. Octanoyl-[acp] + NAD+ <=> trans-Oct-2-enoyl-[acp] + NADH + H+ (R04958, EC 1.3.1.9). Catalysed by enoyl-[acyl-carrier protein] reductase I: AcetOri_orf00342; enoyl-[acyl-carrier protein] reductase II: AcetOri_orf00303. Alternatively: Octanoyl-[acp] + NADP+ <=> trans-Oct-2-enoyl-[acp] + NADPH + H+ (R04959, EC 1.3.1.10). Catalysed by enoyl-[acyl-carrier protein] reductase I: AcetOri_orf00342.
Step 13: Octanoyl-[acp] + Malonyl-[acyl-carrier protein] => 3-Oxodecanoyl-[acp]. Octanoyl-[acp] + Malonyl-[acyl-carrier protein] <=> 3-Oxodecanoyl-[acp] + CO2 + Acyl-carrier protein (R04960, EC 2.3.1.179, 2.3.1.41). Catalysed by 3-oxoacyl-[acyl-carrier-protein] synthase I: AcetOri_orf02562; 3-oxoacyl-[acyl-carrier-protein] synthase II: AcetOri_orf00384.
Step 14: 3-Oxodecanoyl-[acp] => (3R)-3-Hydroxydecanoyl-[acyl-carrier protein]. (3R)-3-Hydroxydecanoyl-[acyl-carrier protein] + NADP+ <=> 3-Oxodecanoyl-[acp] + NADPH (R04534, EC 1.1.1.100). Catalysed by 3-oxoacyl-[acyl-carrier protein] reductase: AcetOri_orf00388, AcetOri_orf02556, AcetOri_orf04017.
Step 15: (3R)-3-Hydroxydecanoyl-[acyl-carrier protein] => trans-Dec-2-enoyl-[acp]. (3R)-3-Hydroxydecanoyl-[acyl-carrier protein] <=> trans-Dec-2-enoyl-[acp] + H2O (R04535, EC 4.2.1.59). Catalysed by 3-hydroxyacyl-[acyl-carrier-protein] dehydratase: AcetOri_orf01728.
Step 16: trans-Dec-2-enoyl-[acp] => Decanoyl-[acp]. Decanoyl-[acp] + NAD+ <=> trans-Dec-2-enoyl-[acp] + NADH + H+ (R04961, EC 1.3.1.9). Catalysed by enoyl-[acyl-carrier protein] reductase I: AcetOri_orf00342; enoyl-[acyl-carrier protein] reductase II: AcetOri_orf00303. Alternatively: Decanoyl-[acp] + NADP+ <=> trans-Dec-2-enoyl-[acp] + NADPH + H+ (R04962, EC 1.3.1.10). Catalysed by enoyl-[acyl-carrier protein] reductase I: AcetOri_orf00342.
Step 17: Decanoyl-[acp] + Malonyl-[acyl-carrier protein] => 3-Oxododecanoyl-[acp]. Decanoyl-[acp] + Malonyl-[acyl-carrier protein] <=> 3-Oxododecanoyl-[acp] + CO2 + Acyl-carrier protein (R04963, EC 2.3.1.179, 2.3.1.41). Catalysed by 3-oxoacyl-[acyl-carrier-protein] synthase I: AcetOri_orf02562; 3-oxoacyl-[acyl-carrier-protein] synthase II: AcetOri_orf00384.
Step 18: 3-Oxododecanoyl-[acp] => (3R)-3-Hydroxydodecanoyl-[acyl-carrier protein]. (3R)-3-Hydroxydodecanoyl-[acyl-carrier protein] + NADP+ <=> 3-Oxododecanoyl-[acp] + NADPH + H+ (R04964, EC 1.1.1.100). Catalysed by 3-oxoacyl-[acyl-carrier protein] reductase: AcetOri_orf00388, AcetOri_orf02556, AcetOri_orf04017.
Step 19: (3R)-3-Hydroxydodecanoyl-[acyl-carrier protein] => trans-Dodec-2-enoyl-[acp]. (3R)-3-Hydroxydodecanoyl-[acyl-carrier protein] <=> trans-Dodec-2-enoyl-[acp] + H2O (R04965, EC 4.2.1.59). Catalysed by 3-hydroxyacyl-[acyl-carrier-protein] dehydratase: AcetOri_orf01728.
Step 20: trans-Dodec-2-enoyl-[acp] => Dodecanoyl-[acyl-carrier protein]. Dodecanoyl-[acyl-carrier protein] + NAD+ <=> trans-Dodec-2-enoyl-[acp] + NADH + H+ (R04724, EC 1.3.1.9). Catalysed by enoyl-[acyl-carrier protein] reductase I: AcetOri_orf00342; enoyl-[acyl-carrier protein] reductase II: AcetOri_orf00303. Alternatively: Dodecanoyl-[acyl-carrier protein] + NADP+ <=> trans-Dodec-2-enoyl-[acp] + NADPH + H+ (R04725, EC 1.3.1.10). Catalysed by enoyl-[acyl-carrier protein] reductase I: AcetOri_orf00342.
Step 21: Dodecanoyl-[acyl-carrier protein] + Malonyl-[acyl-carrier protein] => 3-Oxotetradecanoyl-[acp]. Dodecanoyl-[acyl-carrier protein] + Malonyl-[acyl-carrier protein] <=> 3-Oxotetradecanoyl-[acp] + CO2 + Acyl-carrier protein (R04726, EC 2.3.1.179, 2.3.1.41). Catalysed by 3-oxoacyl-[acyl-carrier-protein] synthase I: AcetOri_orf02562; 3-oxoacyl-[acyl-carrier-protein] synthase II: AcetOri_orf00384.
Step 22: 3-Oxotetradecanoyl-[acp] => (3R)-3-Hydroxytetradecanoyl-[acyl-carrier protein]. (3R)-3-Hydroxytetradecanoyl-[acyl-carrier protein] + NADP+ <=> 3-Oxotetradecanoyl-[acp] + NADPH + H+ (R04566, EC 1.1.1.100). Catalysed by 3-oxoacyl-[acyl-carrier protein] reductase: AcetOri_orf00388, AcetOri_orf02556, AcetOri_orf04017.
Step 23: (3R)-3-Hydroxytetradecanoyl-[acyl-carrier protein] => trans-Tetradec-2-enoyl-[acp]. (3R)-3-Hydroxytetradecanoyl-[acyl-carrier protein] <=> trans-Tetradec-2-enoyl-[acp] + H2O (R04568, EC 4.2.1.59). Catalysed by 3-hydroxyacyl-[acyl-carrier-protein] dehydratase: AcetOri_orf01728.
Step 24: trans-Tetradec-2-enoyl-[acp] => Tetradecanoyl-[acp]. Tetradecanoyl-[acp] + NAD+ <=> trans-Tetradec-2-enoyl-[acp] + NADH + H+ (R04966, EC 1.3.1.9). Catalysed by enoyl-[acyl-carrier protein] reductase I: AcetOri_orf00342; enoyl-[acyl-carrier protein] reductase II: AcetOri_orf00303. Alternatively: Tetradecanoyl-[acp] + NADP+ <=> trans-Tetradec-2-enoyl-[acp] + NADPH + H+ (R04967, EC 1.3.1.10). Catalysed by enoyl-[acyl-carrier protein] reductase I: AcetOri_orf00342.
Step 25: Tetradecanoyl-[acp] + Malonyl-[acyl-carrier protein] => 3-Oxohexadecanoyl-[acp]. Tetradecanoyl-[acp] + Malonyl-[acyl-carrier protein] <=> 3-Oxohexadecanoyl-[acp] + CO2 + Acyl-carrier protein (R04968, EC 2.3.1.179, 2.3.1.41). Catalysed by 3-oxoacyl-[acyl-carrier-protein] synthase I: AcetOri_orf02562; 3-oxoacyl-[acyl-carrier-protein] synthase II: AcetOri_orf00384.
Step 26: 3-Oxohexadecanoyl-[acp] => (3R)-3-Hydroxypalmitoyl-[acyl-carrier protein]. (3R)-3-Hydroxypalmitoyl-[acyl-carrier protein] + NADP+ <=> 3-Oxohexadecanoyl-[acp] + NADPH + H+ (R04543, EC 1.1.1.100). Catalysed by 3-oxoacyl-[acyl-carrier protein] reductase: AcetOri_orf00388, AcetOri_orf02556, AcetOri_orf04017.
Step 27: (3R)-3-Hydroxypalmitoyl-[acyl-carrier protein] => trans-Hexadec-2-enoyl-[acp]. (3R)-3-Hydroxypalmitoyl-[acyl-carrier protein] <=> trans-Hexadec-2-enoyl-[acp] + H2O (R04544, EC 4.2.1.59). Catalysed by 3-hydroxyacyl-[acyl-carrier-protein] dehydratase: AcetOri_orf01728.
Step 28: trans-Hexadec-2-enoyl-[acp] => Hexadecanoyl-[acp]. Hexadecanoyl-[acp] + NAD+ <=> trans-Hexadec-2-enoyl-[acp] + NADH + H+ (R04969, EC 1.3.1.9). Catalysed by enoyl-[acyl-carrier protein] reductase I: AcetOri_orf00342; enoyl-[acyl-carrier protein] reductase II: AcetOri_orf00303. Alternatively: Hexadecanoyl-[acp] + NADP+ <=> trans-Hexadec-2-enoyl-[acp] + NADPH + H+ (R04970, EC 1.3.1.10). Catalysed by enoyl-[acyl-carrier protein] reductase I: AcetOri_orf00342.

## Reaction sequence 2 (genes listed for only part of it)
Step 1: Acetyl-CoA => Malonyl-CoA. ATP + Acetyl-CoA + HCO3- <=> ADP + Orthophosphate + Malonyl-CoA (R00742, EC 6.4.1.2). Catalysed by acetyl-CoA carboxylase, biotin carboxylase subunit: AcetOri_orf02725; acetyl-CoA carboxylase carboxyl transferase subunit alpha: AcetOri_orf01440; acetyl-CoA carboxylase carboxyl transferase subunit beta: AcetOri_orf02913; acetyl-CoA carboxylase biotin carboxyl carrier protein: AcetOri_orf02724.
Step 2: Malonyl-CoA => Malonyl-[acyl-carrier protein]. Malonyl-CoA + Acyl-carrier protein <=> CoA + Malonyl-[acyl-carrier protein] (R01626, EC 2.3.1.39). Catalysed by [acyl-carrier-protein] S-malonyltransferase: AcetOri_orf00389.
Step 3: From the substrate of step 1: Acetyl-CoA => Acetyl-[acyl-carrier protein]. Reaction R01624. No gene is listed for this step.
Step 4: Acetyl-[acyl-carrier protein] + Malonyl-[acyl-carrier protein] => Acetoacetyl-[acp]. Reaction R04355 (AcetOri_orf02562, AcetOri_orf00384), as in step 1 of reaction sequence 1.
- Alternative to steps 3-4: Acetyl-CoA + Malonyl-[acyl-carrier protein] => Acetoacetyl-[acp]. Acetyl-CoA + Malonyl-[acyl-carrier protein] <=> Acetoacetyl-[acp] + CoA + CO2 (R10707, EC 2.3.1.180). Catalysed by 3-oxoacyl-[acyl-carrier-protein] synthase III: AcetOri_orf01119.

## Further reactions
- Hexadecanoyl-[acp] => 3-Oxostearoyl-[acp]. Hexadecanoyl-[acp] + Malonyl-[acyl-carrier protein] <=> 3-Oxostearoyl-[acp] + Acyl-carrier protein + CO2 (R07762, EC 2.3.1.179, 2.3.1.41). Catalysed by 3-oxoacyl-[acyl-carrier-protein] synthase I: AcetOri_orf02562; 3-oxoacyl-[acyl-carrier-protein] synthase II: AcetOri_orf00384.
- 3-Oxostearoyl-[acp] => (3R)-3-Hydroxyoctadecanoyl-[acyl-carrier protein]. 3-Oxostearoyl-[acp] + NADPH + H+ <=> (3R)-3-Hydroxyoctadecanoyl-[acyl-carrier protein] + NADP+ (R07763, EC 1.1.1.100). Catalysed by 3-oxoacyl-[acyl-carrier protein] reductase: AcetOri_orf00388, AcetOri_orf02556, AcetOri_orf04017.
- (3R)-3-Hydroxyoctadecanoyl-[acyl-carrier protein] => (2E)-Octadecenoyl-[acp]. (3R)-3-Hydroxyoctadecanoyl-[acyl-carrier protein] <=> (2E)-Octadecenoyl-[acp] + H2O (R07764, EC 2.3.1.-, 4.2.1.-). Catalysed by 3-hydroxyacyl-[acyl-carrier-protein] dehydratase: AcetOri_orf01728.
- (2E)-Octadecenoyl-[acp] => Octadecanoyl-[acyl-carrier protein]. (2E)-Octadecenoyl-[acp] + NADH + H+ <=> Octadecanoyl-[acyl-carrier protein] + NAD+ (R07765, EC 1.3.1.9). Catalysed by enoyl-[acyl-carrier protein] reductase I: AcetOri_orf00342; enoyl-[acyl-carrier protein] reductase II: AcetOri_orf00303.

This pathway is Fatty acid metabolism - Acetobacter orientalis.
KEGG pathway aot01212
Class: Pathway map

## Modules complete in this genome
- Fatty acid biosynthesis, initiation (M00082)
- Fatty acid biosynthesis, elongation (M00083)
